Pathway: O-Antigen nucleotide sugar biosynthesis - Enterobacter sp. PGRG2
KEGG pathway enj00541
Organism: Enterobacter sp. PGRG2 (Prokaryotes > Bacteria > Enterobacteria > Enterobacter)
Projected from a reference pathway through KEGG orthologs, so not all of it need apply to this organism.
Class: Metabolism > Glycan biosynthesis and metabolism

ADP-LDmanHep biosynthesis, sedoheptulose-7P => ADP-LDmanHep (module M00064, complete in this genome):
Step 1: Sedoheptulose 7-phosphate <=> D-glycero-beta-D-manno-Heptose 7-phosphate (R05645, EC 5.3.1.28). Catalysed by D-sedoheptulose 7-phosphate isomerase: lpcA (QRD42_09025).
Step 2: D-glycero-beta-D-manno-Heptose 7-phosphate => D-glycero-beta-D-manno-Heptose 1,7-bisphosphate. ATP + D-glycero-beta-D-manno-Heptose 7-phosphate <=> ADP + D-glycero-beta-D-manno-Heptose 1,7-bisphosphate (R05646, EC 2.7.1.167). Catalysed by D-beta-D-heptose 7-phosphate kinase / D-beta-D-heptose 1-phosphate adenosyltransferase: hldE (QRD42_01835).
Step 3: D-glycero-beta-D-manno-Heptose 1,7-bisphosphate => D-glycero-beta-D-manno-Heptose 1-phosphate. D-glycero-beta-D-manno-Heptose 1,7-bisphosphate + H2O <=> D-glycero-beta-D-manno-Heptose 1-phosphate + Orthophosphate (R05647, EC 3.1.3.82). Catalysed by D-glycero-D-manno-heptose 1,7-bisphosphate phosphatase: gmhB (QRD42_08885).
Step 4: D-glycero-beta-D-manno-Heptose 1-phosphate => ADP-D-glycero-beta-D-manno-heptose. ATP + D-glycero-beta-D-manno-Heptose 1-phosphate <=> Diphosphate + ADP-D-glycero-beta-D-manno-heptose (R05644, EC 2.7.7.70). Catalysed by D-beta-D-heptose 7-phosphate kinase / D-beta-D-heptose 1-phosphate adenosyltransferase: hldE.
Step 5: ADP-D-glycero-beta-D-manno-heptose <=> ADP-L-glycero-beta-D-manno-heptose (R05176, EC 5.1.3.20). Catalysed by ADP-L-glycero-D-manno-heptose 6-epimerase: rfaD (QRD42_04365).

CMP-KDO biosynthesis, ribulose-5P => CMP-KDO (module M00063, complete in this genome):
Step 1: D-Ribulose 5-phosphate <=> D-Arabinose 5-phosphate. D-Arabinose 5-phosphate <=> D-Ribulose 5-phosphate (R01530, EC 5.3.1.13). Catalysed by arabinose-5-phosphate isomerase: kdsD (QRD42_02530).
Step 2: D-Arabinose 5-phosphate => 3-Deoxy-D-manno-octulosonate 8-phosphate. 3-Deoxy-D-manno-octulosonate 8-phosphate + Orthophosphate <=> Phosphoenolpyruvate + D-Arabinose 5-phosphate + H2O (R03254, EC 2.5.1.55). Catalysed by 2-dehydro-3-deoxyphosphooctonate aldolase (KDO 8-P synthase): kdsA (QRD42_15700).
Step 3: 3-Deoxy-D-manno-octulosonate 8-phosphate => 3-Deoxy-D-manno-octulosonate. 3-Deoxy-D-manno-octulosonate 8-phosphate + H2O <=> 3-Deoxy-D-manno-octulosonate + Orthophosphate (R03350, EC 3.1.3.45). Catalysed by 3-deoxy-D-manno-octulosonate 8-phosphate phosphatase (KDO 8-P phosphatase): kdsC (QRD42_02535).
Step 4: 3-Deoxy-D-manno-octulosonate => CMP-3-deoxy-D-manno-octulosonate. CTP + 3-Deoxy-D-manno-octulosonate <=> Diphosphate + CMP-3-deoxy-D-manno-octulosonate (R03351, EC 2.7.7.38). Catalysed by 3-deoxy-manno-octulosonate cytidylyltransferase (CMP-KDO synthetase): kdsB (QRD42_12310).

dTDP-L-Rha biosynthesis, Glc-1P => dTDP-L-Rha (module M00793, complete in this genome):
Step 1: D-Glucose 1-phosphate => dTDP-glucose. dTTP + D-Glucose 1-phosphate <=> Diphosphate + dTDP-glucose (R02328, EC 2.7.7.24). Catalysed by glucose-1-phosphate thymidylyltransferase: rfbA (QRD42_17400).
Step 2: dTDP-glucose => dTDP-4-oxo-6-deoxy-D-glucose. dTDP-glucose <=> dTDP-4-oxo-6-deoxy-D-glucose + H2O (R06513, EC 4.2.1.46). Catalysed by dTDP-glucose 4,6-dehydratase: rfbB (QRD42_17410).
Step 3: dTDP-4-oxo-6-deoxy-D-glucose <=> dTDP-4-dehydro-beta-L-rhamnose (R06514, EC 5.1.3.13). Catalysed by dTDP-4-dehydrorhamnose 3,5-epimerase: rfbC (QRD42_17395).
Step 4: dTDP-4-dehydro-beta-L-rhamnose => dTDP-L-rhamnose. dTDP-L-rhamnose + NADP+ <=> dTDP-4-dehydro-beta-L-rhamnose + NADPH + H+ (R02777, EC 1.1.1.133). Catalysed by dTDP-4-dehydrorhamnose reductase: rfbD (QRD42_17405).

dTDP-D-Fuc4NAc biosynthesis, Glc-1P => dTDP-D-Fuc4NAc (module M01025, complete in this genome):
Step 1: D-Glucose 1-phosphate => dTDP-glucose. Reaction R02328 (rfbA), as in step 1 of module M00793.
Step 2: dTDP-glucose => dTDP-4-oxo-6-deoxy-D-glucose. Reaction R06513 (rfbB), as in step 2 of module M00793.
Step 3: dTDP-4-oxo-6-deoxy-D-glucose => dTDP-4-amino-4,6-dideoxy-D-galactose. dTDP-4-amino-4,6-dideoxy-D-galactose + 2-Oxoglutarate <=> dTDP-4-oxo-6-deoxy-D-glucose + L-Glutamate (R04438, EC 2.6.1.59). Catalysed by dTDP-4-amino-4,6-dideoxygalactose transaminase: rffA (QRD42_04155), rffA (QRD42_17390).
Step 4: dTDP-4-amino-4,6-dideoxy-D-galactose => dTDP-4-acetamido-4,6-dideoxy-alpha-D-galactose. Acetyl-CoA + dTDP-4-amino-4,6-dideoxy-D-galactose <=> CoA + dTDP-4-acetamido-4,6-dideoxy-alpha-D-galactose (R10142, EC 2.3.1.210). Catalysed by dTDP-4-amino-4,6-dideoxy-D-galactose acyltransferase: rffC (QRD42_04160).

GDP-L-Fuc biosynthesis, GDP-Man => GDP-L-Fuc (module M01016, complete in this genome):
Step 1: GDP-mannose => GDP-4-dehydro-6-deoxy-D-mannose. GDP-mannose <=> GDP-4-dehydro-6-deoxy-D-mannose + H2O (R00888, EC 4.2.1.47). Catalysed by GDPmannose 4,6-dehydratase: gmd (QRD42_17470).
Step 2: GDP-4-dehydro-6-deoxy-D-mannose => GDP-L-fucose. GDP-L-fucose + NADP+ <=> GDP-4-dehydro-6-deoxy-D-mannose + NADPH + H+ (R05692, EC 1.1.1.271). Catalysed by GDP-L-fucose synthase: QRD42_17465.

UDP-ManNAcA biosynthesis, UDP-GlcNAc => UDP-ManNAcA (module M01014, complete in this genome):
Step 1: UDP-N-acetyl-alpha-D-glucosamine <=> UDP-N-acetyl-D-mannosamine (R00420, EC 5.1.3.14). Catalysed by UDP-N-acetylglucosamine 2-epimerase (non-hydrolysing): wecB (QRD42_04170).
Step 2: UDP-N-acetyl-D-mannosamine => UDP-N-acetyl-D-mannosaminouronate. UDP-N-acetyl-D-mannosamine + 2 NAD+ + H2O <=> UDP-N-acetyl-D-mannosaminouronate + 2 NADH + 2 H+ (R03317, EC 1.1.1.336). Catalysed by UDP-N-acetyl-D-mannosaminuronic acid dehydrogenase: wecC (QRD42_04165).

GDP-DDmanHep biosynthesis, sedoheptulose-7P => GDP-DDmanHep (module M01028, partly present):
Step 1: Sedoheptulose 7-phosphate <=> D-glycero-alpha-D-manno-Heptose 7-phosphate (R09769, EC 5.3.1.28). Catalysed by D-sedoheptulose 7-phosphate isomerase: lpcA.
Step 2: D-glycero-alpha-D-manno-Heptose 7-phosphate => D-glycero-alpha-D-manno-Heptose 1,7-bisphosphate. Reaction R09770. No gene is listed for this step.
Step 3: D-glycero-alpha-D-manno-Heptose 1,7-bisphosphate => D-glycero-alpha-D-manno-Heptose 1-phosphate. D-glycero-alpha-D-manno-Heptose 1,7-bisphosphate + H2O <=> D-glycero-alpha-D-manno-Heptose 1-phosphate + Orthophosphate (R09771, EC 3.1.3.83). Catalysed by D-glycero-D-manno-heptose 1,7-bisphosphate phosphatase: gmhB.
Step 4: D-glycero-alpha-D-manno-Heptose 1-phosphate => GDP-D-glycero-alpha-D-manno-heptose. Reaction R09772. No gene is listed for this step.

Further reactions:
- UDP-glucose => UDP-glucuronate. UDP-glucose + H2O + 2 NAD+ <=> UDP-glucuronate + 2 NADH + 2 H+ (R00286, EC 1.1.1.22). Catalysed by UDPglucose 6-dehydrogenase: ugd (QRD42_17340).
- N-Acetyl-D-mannosamine => N-Acetyl-D-mannosamine 6-phosphate. ATP + N-Acetyl-D-mannosamine <=> ADP + N-Acetyl-D-mannosamine 6-phosphate (R02705, EC 2.7.1.60). Catalysed by N-acylmannosamine kinase: QRD42_02625.
- D-Mannose 1-phosphate <=> GDP-mannose. GTP + D-Mannose 1-phosphate <=> Diphosphate + GDP-mannose (R00885, EC 2.7.7.13). Catalysed by mannose-1-phosphate guanylyltransferase: cpsB (QRD42_17450).
- N-Acetylneuraminate => N-Acetyl-D-mannosamine. N-Acetylneuraminate <=> N-Acetyl-D-mannosamine + Pyruvate (R01811, EC 4.1.3.3). Catalysed by N-acetylneuraminate lyase: nanA (QRD42_02635).
- D-Glucose 1-phosphate <=> UDP-glucose. UTP + D-Glucose 1-phosphate <=> Diphosphate + UDP-glucose (R00289, EC 2.7.7.9). Catalysed by UTP--glucose-1-phosphate uridylyltransferase: galU (QRD42_15565), galF (QRD42_17415).
- N-Acetyl-alpha-D-glucosamine 1-phosphate => UDP-N-acetyl-alpha-D-glucosamine. UTP + N-Acetyl-alpha-D-glucosamine 1-phosphate <=> Diphosphate + UDP-N-acetyl-alpha-D-glucosamine (R00416, EC 2.7.7.23). Catalysed by bifunctional UDP-N-acetylglucosamine pyrophosphorylase / glucosamine-1-phosphate N-acetyltransferase: glmU (QRD42_04835).

Modules complete in this genome:
- CMP-KDO biosynthesis, ribulose-5P => CMP-KDO (M00063)
- ADP-LDmanHep biosynthesis, sedoheptulose-7P => ADP-LDmanHep (M00064)
- dTDP-L-Rha biosynthesis, Glc-1P => dTDP-L-Rha (M00793)
- GDP-L-Fuc biosynthesis, GDP-Man => GDP-L-Fuc (M01016)
- UDP-ManNAcA biosynthesis, UDP-GlcNAc => UDP-ManNAcA (M01014)
- dTDP-D-Fuc4NAc biosynthesis, Glc-1P => dTDP-D-Fuc4NAc (M01025)
